One subsystem of Lactobacillus casei strain LC5 (Tjmoutinho/Lactobacillus), a genome-scale metabolic model of Lacticaseibacillus casei: 4 reactions and 9 genes.
The model file names no subsystems; reactions are grouped by the subsystem or pathway that their identifiers have in BiGG, VMH, KEGG or MetaCyc, so a group may be only a fragment of its pathway.

1. Sedoheptulose 1,7-bisphosphate D-glyceraldehyde-3-phosphate-lyase, EC 4.1.2.-, 4.1.2.13
   Sedoheptulose 1,7-bisphosphate <=> Glycerone-phosphate + D-Erythrose4-phosphate  (cytosol)
   Genes: 1582__SBML_DOTcSBML_DOT__peg_._172 or 1582__SBML_DOTcSBML_DOT__peg_._247 or 1582__SBML_DOTcSBML_DOT__peg_._489

2. D-Fructose 6-phosphate:D-glyceraldehyde-3-phosphate glycolaldehyde transferase, EC 2.2.1.1
   D-fructose-6-phosphate + Glyceraldehyde3-phosphate <=> D-Xylulose5-phosphate + D-Erythrose4-phosphate  (cytosol)
   Genes: 1582__SBML_DOTcSBML_DOT__peg_._407 or 1582__SBML_DOTcSBML_DOT__peg_._406

3. Sedoheptulose 1,7-bisphosphate 1-phosphohydrolase, EC 3.1.3.11, 3.1.3.37
   H2O + Sedoheptulose 1,7-bisphosphate => Phosphate + Sedoheptulose7-phosphate  (cytosol)
   Genes: 1582__SBML_DOTcSBML_DOT__peg_._1235

4. D-fructose-6-phosphate D-erythrose-4-phosphate-lyase (adding phosphate; acetyl-phosphate-forming), EC 4.1.2.22
   Phosphate + D-fructose-6-phosphate => H2O + Acetylphosphate + D-Erythrose4-phosphate  (cytosol)
   Genes: 1582__SBML_DOTcSBML_DOT__peg_._181 or 1582__SBML_DOTcSBML_DOT__peg_._2848 or 1582__SBML_DOTcSBML_DOT__peg_._2864

Subsystem: Carbon fixation in photosynthetic organisms